Amino sugar and nucleotide sugar metabolism in Alistipes sp. 56_sp_Nov_56_25
Subsystem of 1896969.0 (lanl/friendlyNets), a genome-scale metabolic model of Alistipes sp. 56_sp_Nov_56_25. It holds 10 reactions and 11 genes.
The model file names no subsystems; reactions are grouped by the subsystem or pathway that their identifiers have in BiGG, VMH, KEGG or MetaCyc, so a group may be only a fragment of its pathway.

1. UDP-N-acetyl-D-glucosamine 2-epimerase (rxn00292_c0), EC 3.2.1.183, 5.1.3.14
   H2O + UDP-N-acetylglucosamine -> N-Acetyl-D-mannosamine + UDP  (cytosol)
   Genes: OKY82972.1

2. N-acetyl-D-glucosamine 2-epimerase (rxn00897_c0), EC 2.7.1.59, 5.1.3.8
   N-Acetyl-D-glucosamine <-> N-Acetyl-D-mannosamine  (cytosol)
   Genes: OKY86172.1

3. N-acetyl-D-mannosamine N-acetylmannosaminohydrolase (rxn01953_c0), EC 3.2.1.-, 5.1.3.14
   UDP + N-Acetyl-D-mannosamine -> H2O + UDP-N-acetyl-D-mannosamine  (cytosol)

4. UDP-N-acetyl-D-glucosamine 2-epimerase (rxn00297_c0), EC 5.1.3.14
   UDP-N-acetylglucosamine <-> UDP-N-acetyl-D-mannosamine  (cytosol)
   Genes: OKY82972.1

5. N-acetylmuramate 6-phosphate hydro-lyase (N-acetyl-D-glucosamine 6-phosphate forming) (rxn08044_c0), EC 4.2.1.126
   MurNAc 6-phosphate + H2O <-> D-Lactate + N-Acetyl-D-glucosamine 6-phosphate + H+  (cytosol)
   Genes: OKY88222.1

6. UDP-N-acetylmuramate:NADP+ oxidoreductase (rxn02285_c0), EC 1.1.1.158, 1.3.1.98
   NADP + UDP-MurNAc <-> UDP-N-acetylglucosamine enolpyruvate + NADPH + H+  (cytosol)
   Genes: OKY87940.1

7. Phosphoenolpyruvate:UDP-N-acetyl-D-glucosamine 1-carboxyvinyl-transferase (rxn00461_c0), EC 2.5.1.7
   UDP-N-acetylglucosamine + Phosphoenolpyruvate -> Phosphate + UDP-N-acetylglucosamine enolpyruvate  (cytosol)
   Genes: OKY86158.1

8. chitobiose N-acetylglucosaminohydrolase (rxn00016_c0), EC 3.2.1.52
   Chitobiose + H2O -> 2 N-Acetyl-D-glucosamine  (cytosol)
   Genes: OKY84048.1 or OKY86841.1 or OKY83006.1

9. D-Glucosamine 1-phosphate 1,6-phosphomutase (rxn01485_c0), EC 5.4.2.10
   D-Glucosamine1-phosphate <-> D-Glucosamine phosphate  (cytosol)
   Genes: OKY84010.1

10. D-glucosamine-6-phosphate aminohydrolase (ketol isomerizing) (rxn00552_c0), EC 3.5.99.6
   H2O + D-Glucosamine phosphate -> NH3 + D-fructose-6-phosphate  (cytosol)
   Genes: OKY87523.1 or OKY87522.1

Genes: OKY82972.1, OKY88222.1, OKY87523.1, OKY87522.1, OKY87940.1, OKY86158.1, OKY84048.1, OKY86841.1, OKY83006.1, OKY86172.1, OKY84010.1